# Fatty acid degradation - Lysobacter sp. CW239
KEGG pathway lyw00071
Organism: Lysobacter sp. CW239 (Prokaryotes > Bacteria > other Gammaproteobacteria > Lysobacter)
Derived from the reference map by orthology, which does not show that the pathway is active here.
Only part of this genome's gene assignments is listed here.
Class: Metabolism > Lipid metabolism

[Reactions]
* trans-Hexadec-2-enoyl-CoA <=> (S)-3-Hydroxyhexadecanoyl-CoA. (S)-3-Hydroxyhexadecanoyl-CoA <=> trans-Hexadec-2-enoyl-CoA + H2O (R04738, EC 4.2.1.17). Catalysed by 3-hydroxyacyl-CoA dehydrogenase / enoyl-CoA hydratase / 3-hydroxybutyryl-CoA epimerase: H2514_04140.
* (S)-3-Hydroxyhexadecanoyl-CoA <=> 3-Oxopalmitoyl-CoA. (S)-3-Hydroxyhexadecanoyl-CoA + NAD+ <=> 3-Oxopalmitoyl-CoA + NADH + H+ (R04737, EC 1.1.1.35). Catalysed by 3-hydroxyacyl-CoA dehydrogenase / enoyl-CoA hydratase / 3-hydroxybutyryl-CoA epimerase: H2514_04140.
* trans-Tetradec-2-enoyl-CoA <=> (S)-3-Hydroxytetradecanoyl-CoA. (S)-3-Hydroxytetradecanoyl-CoA <=> trans-Tetradec-2-enoyl-CoA + H2O (R04740, EC 4.2.1.17). Catalysed by 3-hydroxyacyl-CoA dehydrogenase / enoyl-CoA hydratase / 3-hydroxybutyryl-CoA epimerase: H2514_04140.
* (S)-3-Hydroxytetradecanoyl-CoA <=> 3-Oxotetradecanoyl-CoA. (S)-3-Hydroxytetradecanoyl-CoA + NAD+ <=> 3-Oxotetradecanoyl-CoA + NADH (R04739, EC 1.1.1.35). Catalysed by 3-hydroxyacyl-CoA dehydrogenase / enoyl-CoA hydratase / 3-hydroxybutyryl-CoA epimerase: H2514_04140.
* 2-trans-Dodecenoyl-CoA <=> (S)-3-Hydroxydodecanoyl-CoA. (S)-3-Hydroxydodecanoyl-CoA <=> 2-trans-Dodecenoyl-CoA + H2O (R04170, EC 4.2.1.17). Catalysed by 3-hydroxyacyl-CoA dehydrogenase / enoyl-CoA hydratase / 3-hydroxybutyryl-CoA epimerase: H2514_04140.
* (S)-3-Hydroxydodecanoyl-CoA <=> 3-Oxododecanoyl-CoA. (S)-3-Hydroxydodecanoyl-CoA + NAD+ <=> 3-Oxododecanoyl-CoA + NADH + H+ (R04741, EC 1.1.1.35). Catalysed by 3-hydroxyacyl-CoA dehydrogenase / enoyl-CoA hydratase / 3-hydroxybutyryl-CoA epimerase: H2514_04140.
* trans-Dec-2-enoyl-CoA <=> (S)-Hydroxydecanoyl-CoA. (S)-Hydroxydecanoyl-CoA <=> trans-Dec-2-enoyl-CoA + H2O (R04744, EC 4.2.1.17). Catalysed by 3-hydroxyacyl-CoA dehydrogenase / enoyl-CoA hydratase / 3-hydroxybutyryl-CoA epimerase: H2514_04140.
* trans-Oct-2-enoyl-CoA <=> (S)-3-Hydroxyoctanoyl-CoA. (S)-3-Hydroxyoctanoyl-CoA <=> trans-Oct-2-enoyl-CoA + H2O (R04746, EC 4.2.1.17). Catalysed by 3-hydroxyacyl-CoA dehydrogenase / enoyl-CoA hydratase / 3-hydroxybutyryl-CoA epimerase: H2514_04140.
* (S)-3-Hydroxyoctanoyl-CoA <=> 3-Oxooctanoyl-CoA. (S)-3-Hydroxyoctanoyl-CoA + NAD+ <=> 3-Oxooctanoyl-CoA + NADH + H+ (R04745, EC 1.1.1.35). Catalysed by 3-hydroxyacyl-CoA dehydrogenase / enoyl-CoA hydratase / 3-hydroxybutyryl-CoA epimerase: H2514_04140.
* trans-Hex-2-enoyl-CoA <=> (S)-Hydroxyhexanoyl-CoA. (S)-Hydroxyhexanoyl-CoA <=> trans-Hex-2-enoyl-CoA + H2O (R04749, EC 4.2.1.17). Catalysed by 3-hydroxyacyl-CoA dehydrogenase / enoyl-CoA hydratase / 3-hydroxybutyryl-CoA epimerase: H2514_04140.
* (S)-Hydroxyhexanoyl-CoA <=> 3-Oxohexanoyl-CoA. (S)-Hydroxyhexanoyl-CoA + NAD+ <=> 3-Oxohexanoyl-CoA + NADH + H+ (R04748, EC 1.1.1.35). Catalysed by 3-hydroxyacyl-CoA dehydrogenase / enoyl-CoA hydratase / 3-hydroxybutyryl-CoA epimerase: H2514_04140.
* Crotonoyl-CoA <=> (S)-3-Hydroxybutanoyl-CoA. (S)-3-Hydroxybutanoyl-CoA <=> Crotonoyl-CoA + H2O (R03026, EC 4.2.1.17). Catalysed by 3-hydroxyacyl-CoA dehydrogenase / enoyl-CoA hydratase / 3-hydroxybutyryl-CoA epimerase: H2514_04140.
* (S)-3-Hydroxybutanoyl-CoA <=> Acetoacetyl-CoA. (S)-3-Hydroxybutanoyl-CoA + NAD+ <=> Acetoacetyl-CoA + NADH + H+ (R01975, EC 1.1.1.35). Catalysed by 3-hydroxyacyl-CoA dehydrogenase / enoyl-CoA hydratase / 3-hydroxybutyryl-CoA epimerase: H2514_04140.
* (S)-3-Hydroxybutanoyl-CoA <=> (R)-3-Hydroxybutanoyl-CoA (R03276, EC 5.1.2.3). Catalysed by 3-hydroxyacyl-CoA dehydrogenase / enoyl-CoA hydratase / 3-hydroxybutyryl-CoA epimerase: H2514_04140.
* Primary alcohol <=> Aldehyde. Primary alcohol + NAD+ <=> Aldehyde + NADH + H+ (R00623, EC 1.1.1.1). Catalysed by S-(hydroxymethyl)glutathione dehydrogenase / alcohol dehydrogenase: H2514_02040.

[Modules complete in this genome]
* beta-Oxidation (M00087)
